One subsystem of GCA_000012845.1 (dienerlab/2026_strain_course), a genome-scale metabolic model of an organism or community that the file does not name: 4 reactions and 2 genes.

1. Cytidine aminohydrolase, EC 3.5.4.5
   H+ + H2O + Cytidine → NH3 + Uridine  (cytosol)

2. Deoxycytidine aminohydrolase, EC 3.5.4.5
   H+ + H2O + Deoxycytidine → NH3 + Deoxyuridine  (cytosol)

3. deoxyuridine:orthophosphate 2-deoxy-D-ribosyltransferase, EC 2.4.2.1
   Phosphate + Deoxyuridine ⇌ Uracil + deoxyribose-1-phosphate  (cytosol)
   Genes: CP000140_1_1103 or CP000140_1_1923

4. 5'-deoxy-5-fluorocytidine aminohydrolase, EC 3.5.4.5
   H+ + H2O + 5'-Deoxy-5-fluorocytidine → NH3 + Doxifluridine  (cytosol)

Subsystem: pyrimidine ribonucleosides degradation